Organism: Mus musculus
Category: Metabolic

Description:
A triglyceride (TG, triacylglycerol, TAG, or triacylglyceride) is an ester derived from glycerol and three fatty acids. Triglycerides are the main constituents of body fat in humans and other animals, as well as vegetable fat. They are also present in the blood to enable the bidirectional transference of adipose fat and blood glucose from the liver, and are a major component of human skin oils (Wikipedia). De novo biosynthesis of triglycerides is also known as the phosphatidic acid pathway, and it is mainly associated with the liver and adipose tissue. All membrane-localized enzymes are coloured dark green in the image. First, dihydroxyacetone phosphate (or glycerone phosphate) from glycolysis is used by the cytosolic enzyme glycerol-3-phosphate dehydrogenase [NAD(+)] to synthesize sn-glycerol 3-phosphate. Second, the mitochondrial outer membrane enzyme glycerol-3-phosphate acyltransferase esterifies an acyl-group to the sn-1 position of sn-glycerol 3-phosphate to form 1-acyl-sn-glycerol 3-phosphate (lysophosphatidic acid or LPA). The next three steps are localized to the endoplasmic reticulum membrane. The enzyme 1-acyl-sn-glycerol-3-phosphate acyltransferase converts LPA into phosphatidic acid (1,2-diacyl-sn-glycerol 3-phosphate) by esterifying an acyl-group to the sn-2 position of the glycerol backbone. Next, magnesium-dependent phosphatidate phosphatase catalyzes the conversion of phosphatidic acid into diacylglycerol. Last, the enzyme diacylglycerol O-acyltransferase synthesizes triacylglycerol from diacylglycerol and a fatty acyl-CoA.

Proteins:
Diacylglycerol O-acyltransferase 1 (Dgat1, Q9Z2A7); Glycerol-3-phosphate acyltransferase 1, mitochondrial (Gpam, Q61586); Phosphatidate phosphatase LPIN1 (Lpin1, Q91ZP3); 1-acyl-sn-glycerol-3-phosphate acyltransferase beta (Agpat2, Q8K3K7); Glycerol-3-phosphate dehydrogenase [NAD(+)], cytoplasmic (Gpd1, P13707)

Metabolites:
Coenzyme A; DG(20:0/20:3(5Z,8Z,11Z)/0:0); Dihydroxyacetone phosphate; Eicosanoyl-CoA; Glycerol 3-phosphate; Hydrogen Ion; LPA(20:0/0:0); Meadoyl-CoA; NAD; NADH; PA(20:0/20:3(5Z,8Z,11Z)); Phosphate; TG(20:0/20:3(5Z,8Z,11Z)/24:0); Tetracosanoyl-CoA; Water

Reactions:
1. NADH + Dihydroxyacetone phosphate + Hydrogen Ion => NAD + Glycerol 3-phosphate; catalysed by Glycerol-3-phosphate dehydrogenase [NAD(+)], cytoplasmic (Gpd1)
2. Eicosanoyl-CoA + Glycerol 3-phosphate => Coenzyme A + LPA(20:0/0:0); catalysed by Glycerol-3-phosphate acyltransferase 1, mitochondrial (Gpam)
3. Transport: LPA(20:0/0:0) [Mitochondrial Outer Membrane] => LPA(20:0/0:0) [Endoplasmic Reticulum Membrane]
4. LPA(20:0/0:0) + Meadoyl-CoA => Coenzyme A + PA(20:0/20:3(5Z,8Z,11Z)); catalysed by 1-acyl-sn-glycerol-3-phosphate acyltransferase beta (Agpat2)
5. PA(20:0/20:3(5Z,8Z,11Z)) + Water => DG(20:0/20:3(5Z,8Z,11Z)/0:0) + Phosphate; catalysed by Phosphatidate phosphatase LPIN1 (Lpin1)
6. Tetracosanoyl-CoA + DG(20:0/20:3(5Z,8Z,11Z)/0:0) => Coenzyme A + TG(20:0/20:3(5Z,8Z,11Z)/24:0); catalysed by Diacylglycerol O-acyltransferase 1 (Dgat1)

Linked pathways:
Glycolysis via Dihydroxyacetone phosphate

Pathway: De Novo Triacylglycerol Biosynthesis TG(20:0/20:3(5Z,8Z,11Z)/24:0) (SMP0067494, PW068504)